Phenylalanine metabolism in Gardnerella vaginalis
Subsystem of 2702.464 (emmamglass/bacterialvaginosis_interactions), a genome-scale metabolic model of Gardnerella vaginalis. It holds 9 reactions and 9 genes.
The model file names no subsystems; reactions are grouped by the subsystem or pathway that their identifiers have in BiGG, VMH, KEGG or MetaCyc, so a group may be only a fragment of its pathway.
Gene identifiers with a prefix, such as lagg:B0E33_10030, appear to be sequence matches in KEGG and can belong to other species.

- 2-Phenylacetamide + H2O + H+ <-> NH3 + PACT in the cytosol. 2-phenylacetamide amidohydrolase (EC 3.5.1.4), encoded by lagg:B0E33_10030.
- PACT + ATP + CoA -> Phenylacetyl-CoA + PPi + AMP + 2 H+ in the cytosol. Phenylacetate-Coa Ligase (EC 6.2.1.30), encoded by dwd:DSCW_47150 or dba:Dbac_1405.
- H2O + NAD + alpha-Tolualdehyde <-> NADH + H+ + PACT in the cytosol. Aldehyde Dehydrogenase (Phenylacetaldehyde, Nad) (EC 1.2.1.39, 1.2.1.5), no gene assigned.
- L-Glutamate + Phenylpyruvate <-> 2-Oxoglutarate + L-Phenylalanine in the cytosol. Phenylalanine Transaminase (EC 2.6.1.1, 2.6.1.5, 2.6.1.57), encoded by gva:HMPREF0424_0235 or gva:HMPREF0424_1220.
- Hippurate + H2O <-> Glycine + Benzoate in the cytosol. N-Benzoylglycine amidohydrolase (EC 3.5.1.32), encoded by ppuu:PputUW4_02205.
- (E)-Cinnamate + NADH + O2 + H+ -> cis-3-(3-Carboxyethenyl)-3,5-cyclohexadiene-1,2-diol + NAD in the cytosol. trans-Cinnamate,NADH:oxygen oxidoreductase (2,3-hydroxylating) (EC 1.14.12.19), encoded by soh:D1869_14870.
- Phenylpropanoate + NADH + O2 + H+ -> cis-3-(3-carboxyethyl)-3,5-cyclohexadiene-1,2-diol + NAD in the cytosol. 3-phenylpropanoate,NADH:oxygen oxidoreductase (2,3-hydroxylating) (EC 1.14.12.19), encoded by soh:D1869_14870.
- Phenylpyruvate <-> enol-Phenylpyruvate in the cytosol. Phenylpyruvate keto-enol-isomerase (EC 5.3.2.1), encoded by mmai:sS8_5297.
- Acetaldehyde + NAD + CoA <-> NADH + Acetyl-CoA + H+ in the cytosol. Acetaldehyde Dehydrogenase (Acetylating) (EC 1.2.1.10), encoded by gva:HMPREF0424_0254.